One subsystem of AGORA2 Escherichia coli KTE148, a genome-scale metabolic model of Escherichia coli KTE148, version 2.01: 9 reactions and 9 genes.

1. 1-Phosphatidyl-1D-Myo-Inositol-3, 4-Bisphosphate 4-Phosphohydrolase, EC 3.1.3.66
   H2O + 1-phosphatidyl-1D-myo-inositol 3,4-bisphosphate(5-) -> 1-phosphatidyl-1D-myo-inositol 3-phosphate(3-) + phosphate  (cytosol)
   Genes: WK7_RS02350

2. Inositol-1, 4, 5-Trisphosphate 3-Kinase
   ATP + 1D-myo-inositol 1,4,5-trisphosphate(6-) -> ADP + H+ + 1D-myo-inositol 1,3,4,5-tetrakisphosphate(8-)  (cytosol)
   Genes: WP_000570547.1 or WK7_RS19595

3. Myo-Inositol 1-Phosphatase, EC 3.1.3.25
   H2O + 1D-myo-inositol 1-phosphate(2-) -> myo-inositol + phosphate  (cytosol)
   Genes: WK7_RS11140

4. Inositol-3, 4-Bisphosphate 4-Phosphatase, EC 3.1.3.66
   H2O + 1D-myo-Inositol 3,4-bisphosphate -> 1D-myo-inositol 3-phosphate(2-) + phosphate  (cytosol)
   Genes: WK7_RS02350

5. Myo-Inositol 3-Phosphatase, EC 3.1.3.25
   H2O + 1D-myo-inositol 3-phosphate(2-) -> myo-inositol + phosphate  (cytosol)
   Genes: WK7_RS11140

6. Myo-Inositol 4-Phosphatase, EC 3.1.3.25
   H2O + 1D-myo-inositol 4-phosphate(2-) -> myo-inositol + phosphate  (cytosol)
   Genes: WK7_RS11140

7. myo-Inositol-hexakisphosphate 6-phosphohydrolase
   H2O + myo-inositol hexakisphosphate(12-) <-> myo-inositol 1,3,4,5,6-pentakisphosphate(10-) + phosphate  (cytosol)
   Genes: WP_001132956.1 or WK7_RS23925

8. Phosphatidylinositol-3,4,5-trisphosphate 3-phosphohydrolase
   H2O + 1-phosphatidyl-1D-myo-inositol 3,4,5-trisphosphate(7-) <-> phosphatidylinositol 4,5-bisphosphate + phosphate  (cytosol)
   Genes: WP_000491480.1

9. ATP:1-phosphatidyl-1D-myo-inositol-4-phosphate 5-phosphotransferase
   ATP + 1-phosphatidyl-1D-myo-inositol 4-phosphate(3-) <-> ADP + H+ + phosphatidylinositol 4,5-bisphosphate  (cytosol)
   Genes: WP_000193393.1 or WP_000818618.1

Subsystem: Inositol phosphate metabolism